One subsystem of Path2Models BMID000000141699, a genome-scale metabolic model of Nocardia farcinica (strain IFM 10152): 8 reactions and 8 genes.
The model assigns no subsystems; reactions are grouped by the KEGG pathway of their KEGG reaction, so a group may be only a fragment of its pathway. Arrows are two-way because the pipeline did not curate directions.

1. 4-Methylcatechol:oxygen 1,2-oxidoreductase(decyclizing), EC 1.13.11.1
   2 H(+) + 3-methyl-cis,cis-muconate <-> dioxygen + 4-methylcatechol  (intracellular)
   Genes: catA [nfa35220]
   KEGG R05299

2. R07665, EC 1.14.13.-
   H2O + 3-hydroxybenzyl alcohol + NAD(+) <-> H(+) + NADH(2-) + 3-phenylphenol + dioxygen  (intracellular)
   Genes: NFA_RS09225 [nfa18290] or NFA_RS09850 [nfa19560]
   KEGG R07665

3. 3-Cresol,NADPH:oxogen oxidoreductase (2-hydroxylating), EC 1.14.13.7
   H(+) + 3-phenylphenol + dioxygen + NADPH <-> 3-methylcatechol + H2O + NADP(+)  (intracellular)
   Genes: NFA_RS13910 [nfa27810]
   KEGG R03566

4. toluene,NADH:oxygen oxidoreductase (1,2-hydroxylating), EC 1.14.12.11
   H(+) + NADH(2-) + dioxygen + toluene <-> toluene-cis-1,2-dihydrodiol + NAD(+)  (intracellular)
   Genes: NFA_RS06155 [nfa12150]
   KEGG R03559

5. Aromatic alcohol:NAD+ oxidoreductase, EC 1.1.1.1, 1.1.1.245, 1.1.1.90
   H(+) + NADH(2-) + benzaldehyde <-> benzyl alcohol + NAD(+)  (intracellular)
   Genes: NFA_RS13005 [nfa25980]
   KEGG R01487, R01763

6. R07663, EC 1.14.13.-
   dioxygen + toluene-4-sulfonate <-> sulfate + 4-methylphenol  (intracellular)
   Genes: NFA_RS09225 [nfa18290] or NFA_RS09850 [nfa19560]
   KEGG R07663

7. dienelactone hydrolase, EC 3.1.1.45
   H2O + 3-Chloro-2-methyldienelactone <-> H(+) + 3-chloro-2-methyl-maleylacetate  (intracellular)
   Genes: NFA_RS01165 [nfa2280] or NFA_RS14690 [nfa29410]
   KEGG R09220

8. dienelactone hydrolase, EC 3.1.1.-, 3.1.1.45
   H2O + 2-chloro-5-methyl-dienelactone <-> H(+) + 2-chloro-5-methyl-maleylacetate  (intracellular)
   Genes: NFA_RS01165 [nfa2280] or NFA_RS14690 [nfa29410]
   KEGG R09222

Subsystem: Toluene degradation